Cardiolipin Biosynthesis CL(a-13:0/a-17:0/i-22:0/i-16:0) (SMP0044585, PW045489)

Organism: Homo sapiens
Category: Disease

Summary
Cardiolipin (CL) is an important component of the inner mitochondrial membrane where it constitutes about 20% of the total lipid composition. It is essential for the optimal function of numerous enzymes that are involved in mitochondrial energy metabolism. (Wikipedia) Cardiolipin biosynthesis occurs mainly in the mitochondria, but there also exists an alternative synthesis route for CDP-diacylglycerol that takes place in the endoplasmic reticulum. This second route may supplement this pathway. All membrane-localized enzymes are coloured dark green in the image. First, dihydroxyacetone phosphate (or glycerone phosphate) from glycolysis is used by the cytosolic enzyme glycerol-3-phosphate dehydrogenase [NAD(+)] to synthesize sn-glycerol 3-phosphate. Second, the mitochondrial outer membrane enzyme glycerol-3-phosphate acyltransferase esterifies an acyl-group to the sn-1 position of sn-glycerol 3-phosphate to form 1-acyl-sn-glycerol 3-phosphate (lysophosphatidic acid or LPA). Third, the enzyme 1-acyl-sn-glycerol-3-phosphate acyltransferase converts LPA into phosphatidic acid (PA or 1,2-diacyl-sn-glycerol 3-phosphate) by esterifying an acyl-group to the sn-2 position of the glycerol backbone. PA is then transferred to the inner mitochondrial membrane to continue cardiolipin synthesis. Fourth, magnesium-dependent phosphatidate cytidylyltransferase catalyzes the conversion of PA into CDP-diacylglycerol. Fifth, CDP-diacylglycerol--glycerol-3-phosphate 3-phosphatidyltransferase synthesizes phosphatidylglycerophosphate (PGP). Sixth, phosphatidylglycerophosphatase and protein-tyrosine phosphatase dephosphorylates PGP to form phosphatidylglycerol (PG). Last, cardiolipin synthase catalyzes the synthesis of cardiolipin by transferring a phosphatidyl group from a second CDP-diacylglycerol to PG. It requires a divalent metal cation cofactor. Newly synthesized cardiolipins undergo remodeling, a process carried out by the enzyme tafazzin. A mutated tafazzin gene disrupts this post-synthetic remodeling and causes Barth syndrome (BTHS), an X-linked human disease (PMID: 16973164). BTHS patients seem to lack acyl specificity and consequently, many potential cardiolipin species can exist (PMID: 16226238).

Proteins
Phosphatidate cytidylyltransferase 2 (CDS2, O95674); Cardiolipin synthase (CRLS1, Q9UJA2); CDP-diacylglycerol--glycerol-3-phosphate 3-phosphatidyltransferase, mitochondrial (PGS1, Q32NB8); Glycerol-3-phosphate acyltransferase 1, mitochondrial (GPAM, Q9HCL2); Glycerol-3-phosphate dehydrogenase [NAD(+)], cytoplasmic (GPD1, P21695); Phosphatidylglycerophosphatase and protein-tyrosine phosphatase 1 (PTPMT1, Q8WUK0); 1-acyl-sn-glycerol-3-phosphate acyltransferase epsilon (AGPAT5, Q9NUQ2)

Metabolites
Anteisoheptadecanoyl-CoA; Anteisotridecanoyl-CoA; CDP-DG(a-13:0/a-17:0); CDP-DG(i-22:0/i-16:0); CL(a-13:0/a-17:0/i-22:0/i-16:0); Coenzyme A; Cytidine monophosphate; Cytidine triphosphate; Dihydroxyacetone phosphate; Glycerol 3-phosphate; Hydrogen Ion; LPA(a-13:0/0:0); NAD; NADH; PA(a-13:0/a-17:0); PG(a-13:0/a-17:0); PGP(a-13:0/a-17:0); Phosphate; Pyrophosphate; Water

Steps
1. NADH + Dihydroxyacetone phosphate + Hydrogen Ion => NAD + Glycerol 3-phosphate; catalysed by Glycerol-3-phosphate dehydrogenase [NAD(+)], cytoplasmic (GPD1)
2. Anteisotridecanoyl-CoA + Glycerol 3-phosphate => Coenzyme A + LPA(a-13:0/0:0); catalysed by Glycerol-3-phosphate acyltransferase 1, mitochondrial (GPAM)
3. Anteisoheptadecanoyl-CoA + LPA(a-13:0/0:0) => Coenzyme A + PA(a-13:0/a-17:0); catalysed by 1-acyl-sn-glycerol-3-phosphate acyltransferase epsilon (AGPAT5)
4. Cytidine triphosphate + PA(a-13:0/a-17:0) => CDP-DG(a-13:0/a-17:0) + Pyrophosphate; catalysed by Phosphatidate cytidylyltransferase 2 (CDS2); EC 2.7.7.41
5. CDP-DG(a-13:0/a-17:0) + Glycerol 3-phosphate => Cytidine monophosphate + PGP(a-13:0/a-17:0); catalysed by CDP-diacylglycerol--glycerol-3-phosphate 3-phosphatidyltransferase, mitochondrial (PGS1); EC 2.7.8.5
6. Water + PGP(a-13:0/a-17:0) => PG(a-13:0/a-17:0) + Phosphate; catalysed by Phosphatidylglycerophosphatase and protein-tyrosine phosphatase 1 (PTPMT1)
7. CDP-DG(i-22:0/i-16:0) + PG(a-13:0/a-17:0) => Cytidine monophosphate + CL(a-13:0/a-17:0/i-22:0/i-16:0); catalysed by Cardiolipin synthase (CRLS1)

Linked pathways
Glycolysis via Dihydroxyacetone phosphate

References
PMID 16678169, PMID 21173190, PMID 22409430, PMID 18238778, PMID 16460752, PMID 24549054, PMID 7772607, PMID 14702039, PMID 17974005